Model Exported from COBRA Toolbox (LucaKristinas/msc-thesis-metabolism-to-ecology), a genome-scale metabolic model of an organism or community that the file does not name: subsystems with one or two reactions

1. pyrroline-5-carboxylate reductase, EC 1.5.1.2
   2 H+ + 1-Pyrroline-5-carboxylate + NADH → L-Proline + NAD+  (cytosol)
   Genes: I3242_03600
Subsystem: Arginine proline Metabolism

1. homoserine dehydrogenase (NADH), EC 1.1.1.3
   NAD+ + L-Homoserine ⇌ H+ + NADH + L-Aspartate 4-semialdehyde  (cytosol)
   Genes: I3242_09180
2. glycine-cleavage complex, EC 1.8.1.4
   NAD+ + Dihydrolipolprotein → H+ + NADH + Lipoylprotein  (cytosol)
   Genes: I3242_02820 and I3242_02010
Subsystem: Glycine, serine threonine Metabolism

1. anthranilate synthase 2, EC 4.1.3.27
   Ammonium + chorismate → H2O + H+ + Pyruvate + Anthranilate  (cytosol)
   Genes: (I3242_00285 or I3242_01785) and I3242_05880
2. 3-dehydroquinate dehydratase, EC 4.2.1.10
   3-Dehydroquinate ⇌ H2O + 3-Dehydroshikimate  (cytosol)
   Genes: I3242_03850
Subsystem: Phenylalanine, tyrosine tryptophan biosynthesis

1. isoleucine transaminase, EC 2.6.1.42
   2-Oxoglutarate + L-Isoleucine ⇌ L-Glutamate + (S)-3-Methyl-2-oxopentanoate  (cytosol)
   Genes: I3242_03975
2. leucine transaminase, EC 2.6.1.42
   2-Oxoglutarate + L-Leucine ⇌ L-Glutamate + 4-Methyl-2-oxopentanoate  (cytosol)
   Genes: I3242_03975
Subsystem: Valine, leucine isoleucine degradationValine, leucine isoleucine biosynthesis

1. Dihydrolipoamide dehydrogenase, EC 1.8.1.4
   NAD+ + Dihydrolipoamide ⇌ H+ + NADH + Lipoamide (Thioctic acid amide)  (cytosol)
   Genes: I3242_02820
Subsystem: Valine, Leucine, Isoleucine Degradation

1. aldehyde dehydrogenase (acetaldehyde, NAD), EC 1.2.1.3
   H2O + NAD+ + Acetaldehyde → 2 H+ + NADH + Acetate  (cytosol)
   Genes: I3242_02515
Subsystem: Glycolysis

1. phosphoribosylpyrophosphate synthetase, EC 2.7.6.1
   ATP + alpha-D-Ribose 5-phosphate ⇌ H+ + AMP + 5-Phospho-alpha-D-ribose 1-diphosphate  (cytosol)
   Genes: I3242_03360 or I3242_01115
Subsystem: Pentose phosphate pathwa

1. fructose 6-phosphate phosphoketolase, EC 4.1.2.22
   Phosphate + D-Fructose 6-phosphate → H2O + D-Erythrose 4-phosphate + Acetyl phosphate  (cytosol)
   Genes: I3242_03425
   Evidence: PMID 11292814, 24077711
2. D-xylulose 5-phosphate phosphoketolase, EC 4.1.2.9
   Phosphate + D-Xylulose 5-phosphate → H2O + Glyceraldehyde 3-phosphate + Acetyl phosphate  (cytosol)
   Genes: I3242_03425
   Evidence: PMID 11292814, 24077711
Subsystem: Phosphoketolase pathway

1. transketolase, EC 2.2.1.1
   alpha-D-Ribose 5-phosphate + D-Xylulose 5-phosphate ⇌ Glyceraldehyde 3-phosphate + Sedoheptulose 7-phosphate  (cytosol)
   Genes: I3242_05740
2. transketolase, EC 2.2.1.1
   D-Erythrose 4-phosphate + D-Xylulose 5-phosphate ⇌ Glyceraldehyde 3-phosphate + D-Fructose 6-phosphate  (cytosol)
   Genes: I3242_05740
Subsystem: Phosphoketolase Pathway

1. isocitrate dehydrogenase (NADP), EC 1.1.1.42
   NADP+ + Isocitrate → 2-Oxoglutarate + NADPH + CO2  (cytosol)
   Genes: I3242_05950
Subsystem: Citrate Acid Cycle

1. phosphoenolpyruvate carboxylase, EC 4.1.1.31
   H2O + CO2 + Phosphoenolpyruvate → H+ + Phosphate + Oxaloacetate  (cytosol)
   Genes: I3242_00215
2. inorganic diphosphatase, EC 3.6.1.1
   H2O + Diphosphate → H+ + 2 Phosphate  (cytosol)
   Genes: I3242_01270
Subsystem: Anaplerotic Reactions

1. L-lactate dehydrogenase, EC 1.1.1.27
   NAD+ + L-Lactate ⇌ H+ + Pyruvate + NADH  (cytosol)
   Genes: I3242_06735 or I3242_05770
Subsystem: Glycolysis / Gluconeogenesis

1. sucrose hydrolyzing enzyme, EC 3.2.1.20, 3.2.1.26, 3.2.1.48
   H2O + Sucrose → D-Fructose + alpha-D-Glucose  (cytosol)
   Genes: I3242_00580 or I3242_07015
Subsystem: Starch sucrose MetabolismGalactose Metabolism

1. glutamyl-tRNA(gln) amidotransferase; aspartyl/glutamyl-tRNA amidotransferase, EC 6.3.5.7
   ATP + L-Glutamine + H2O + L-glutamyl-tRNA(Gln) → ADP + H+ + Phosphate + L-Glutamate + L-Glutaminyl-tRNA(Gln)  (cytosol)
   Genes: I3242_01200 and I3242_01195 and I3242_01190
2. glutamate-tRNA(Gln) ligase; nondiscriminating glutamyl-tRNA synthetase (Gln), EC 6.1.1.24
   ATP + L-Glutamate + tRNA(Gln) → AMP + Diphosphate + L-glutamyl-tRNA(Gln)  (cytosol)
   Genes: I3242_00865
Subsystem: Aminoacyl-tRNA Biosynthesis

1. NAD synthase (glutamine-hydrolysing), EC 6.3.5.1
   ATP + L-Glutamine + H2O + Deamino-NAD+ → H+ + AMP + Diphosphate + L-Glutamate + NAD+  (cytosol)
   Genes: I3242_03455
Subsystem: Nicotinate nicotinamide Metabolism

1. N-acetylhexosamine 1-kinase, EC 2.6.1.16
   L-Glutamine + D-Fructose 6-phosphate → L-Glutamate + D-Glucosamine 6-phosphate  (cytosol)
   Genes: I3242_02255
Subsystem: Aminosugars Metabolism

1. alcohol dehydrogenase (glycerol), EC 1.1.1.21
   H+ + NADH + D-Glyceraldehyde ⇌ NAD+ + Glycerol  (cytosol)
   Genes: I3242_08775 or I3242_02690
Subsystem: Glycerolipid Metabolism

1. xylose isomerase, EC 5.3.1.5
   alpha-D-Glucose ⇌ D-Fructose  (cytosol)
   Genes: I3242_08110
2. D-fructose 1-phosphate D-glyceraldehyde-3-phosphate-lyase, EC 4.1.2.13
   D-Fructose 1-phosphate ⇌ D-Glyceraldehyde + Dihydroxyacetone phosphate  (cytosol)
   Genes: I3242_00495
Subsystem: Fructose and Mannose Metabolism

1. xylose isomerase, EC 5.3.1.5
   D-Xylose ⇌ D-Xylulose  (cytosol)
   Genes: I3242_08110
2. xylulokinase, EC 2.7.1.17
   ATP + D-Xylulose → ADP + H+ + D-Xylulose 5-phosphate  (cytosol)
   Genes: I3242_08085 or I3242_06810
Subsystem: Pentose and Glucoronate Metabolism

1. Phosphoglycolate phosphatase, EC 3.1.3.18
   H2O + 2-Phosphoglycolate → Phosphate + Glycolate  (cytosol)
   Genes: I3242_05575
Subsystem: Glyoxylate and Dicarboxylate Metabolism

1. biotin-[acetyl-CoA-carboxylase] ligase, EC 6.3.4.15
   ATP + H+ + Biotin → Diphosphate + Biotinyl-5'-AMP  (cytosol)
   Genes: I3242_09055
Subsystem: Biotin Metabolism

1. acetyl CoA carboxylase, EC 6.4.1.2, 6.3.4.14
   ATP + Bicarbonate + Acetyl-CoA → ADP + H+ + Phosphate + Malonyl-CoA  (cytosol)
   Genes: I3242_09045 and I3242_09040
Subsystem: Fatty Acid Metabolism

1. dTDP-4-dehydro-6-deoxy-D-glucose 3,5-epimerase, EC 5.1.3.13
   dTDP-4-dehydro-6-deoxy-D-glucose → dTDP-4-dehydro-6-deoxy-L-mannose  (cytosol)
   Genes: I3242_09415
Subsystem: Polyketide sugar unit biosynthesis

1. dTDP-4-dehydro-6-deoxy-D-glucose 3,5-epimerase, EC 5.1.3.13
   dTDP-4-dehydro-6-deoxy-D-glucose → dTDP-4-dehydro-6-deoxy-L-mannose  (cytosol)
   Genes: I3242_09415
Subsystem: Streptomycin biosynthesis

1. trans-hexaprenyltranstransferase, EC 2.5.1.30
   Isopentenyl diphosphate + all-trans-Hexaprenyl diphosphate → Diphosphate + all-trans-Heptaprenyl diphosphate  (cytosol)
   Genes: I3242_06165
Subsystem: Biosynthesis of steroids

1. riboflavin kinase, EC 2.7.1.26
   ATP + Riboflavin → ADP + H+ + FMN  (cytosol)
   Genes: I3242_08560
2. FMN adenylyltransferase, EC 2.7.7.2
   ATP + H+ + FMN → Diphosphate + FAD  (cytosol)
   Genes: I3242_08560
Subsystem: Riboflavin Metabolism

1. Erythrose 4-phosphate dehydrogenase, EC 1.2.1.72
   H2O + NAD+ + D-Erythrose 4-phosphate ⇌ 2 H+ + NADH + 4-Phospho-D-erythronate  (cytosol)
   Genes: I3242_06485
Subsystem: Vitamin B6 Metabolism

1. NAD synthase (nh3), EC 6.3.1.5
   ATP + Ammonium + Deamino-NAD+ → H+ + AMP + Diphosphate + NAD+  (cytosol)
   Genes: I3242_03455
Subsystem: Nicotinate and nicotinamide Metabolism

1. ATP synthase (four_protons_for_one_ATP), EC 3.6.3.14
   4 H+ [extracellular] + ADP [cytosol] + Phosphate [cytosol] ⇌ ATP [cytosol] + H2O [cytosol] + 3 H+ [cytosol]
   Genes: I3242_01300 and I3242_01310 and I3242_01305 and I3242_01330 and I3242_01325 and I3242_01335 and I3242_01320 and I3242_01315
Subsystem: Energy Metabolism

1. methionyl-tRNA formyltransferase, EC 2.1.1.9
   L-Methionyl-tRNA (Met) + 10-Formyltetrahydrofolate → H+ + 5,6,7,8-Tetrahydrofolate + N-Formylmethionyl-tRNA  (cytosol)
   Genes: I3242_07690
2. dihydropteroate synthase, EC 2.5.1.15
   2-Amino-4-hydroxy-6-hydroxymethyl-7,8-dihydropteridine diphosphate + 4-Aminobenzoate → Diphosphate + Dihydropteroate  (cytosol)
   Genes: I3242_08210
Subsystem: Folate Metabolism

1. myo-inositol 3-phosphatase, EC 3.1.3.25
   H2O + 1D-myo-Inositol 3-phosphate → Phosphate + myo-Inositol  (cytosol)
   Genes: I3242_07655
2. myo-inositol 4-phosphatase, EC 3.1.3.25
   H2O + 1D-myo-Inositol 4-phosphate → Phosphate + myo-Inositol  (cytosol)
   Genes: I3242_07655
Subsystem: Inositol phosphate Metabolism

1. nicotinate D-ribonucleotide phosphohydrolase, EC 3.1.3.5
   H2O + Nicotinate D-ribonucleotide → H+ + Phosphate + Nicotinate D-ribonucleoside  (cytosol)
   Genes: I3242_07495
2. Nicotinamide ribonucleotide phosphohydrolase, EC 3.1.3.5
   H2O + NMN → Phosphate + N-Ribosylnicotinamide  (cytosol)
   Genes: I3242_07495
Subsystem: Cofactor Prosthetic Group Biosynthesis

1. glucose-1-phosphate thymidylyl transferase, EC 2.7.7.24
   H+ + D-Glucose 1-phosphate + dTTP ⇌ Diphosphate + dTDPglucose  (cytosol)
   Genes: I3242_09410
Subsystem: Nucleotide Sugar Metabolism

1. thioredoxin reductase (NADPH), EC 1.8.1.9
   H+ + NADPH + Oxidized thioredoxin → NADP+ + Reduced thioredoxin  (cytosol)
   Genes: (I3242_10075 and I3242_01990) or (I3242_01990 and I3242_00150)
2. Hydrogen peroxide reductase (thioredoxin), EC 1.11.1.15
   Reduced thioredoxin + Hydrogen peroxide → 2 H2O + Oxidized thioredoxin  (cytosol)
   Genes: (I3242_04095 and I3242_01990) or (I3242_01990 and I3242_00145)
Subsystem: Oxidative Phosphorylation

1. adenylosuccinate lyase, EC 4.3.2.2
   N6-(1,2-Dicarboxyethyl)-AMP → AMP + Fumarate  (cytosol)
   Genes: I3242_07630
Subsystem: Alanine aspartate Metabolism

1. Choloylglycine hydrolase, EC 3.5.1.24
   H2O + Glycocholate → Glycine + cholic acid  (cytosol)
   Genes: I3242_04210
Subsystem: Bile acid biosynthesis

1. carboxylic acid dissociation, EC 4.2.1.1
   H2O + CO2 ⇌ carbonic acid  (cytosol)
   Genes: I3242_00140
Subsystem: Nitrogen Metabolism

1. alpha-N-arabinofuranosidase, EC 3.2.1.55
   2 H2O + Arabinan → 3 L-Arabinose  (cytosol)
   Genes: I3242_08595 or I3242_00530 or I3242_02295
Subsystem: Amino sugar and nucleotide sugar Metabolism

1. 1,4-dihydroxy-2-naphthoate octaprenyltransferase, EC 2.5.1.74
   H+ + all-trans-Octaprenyl diphosphate + 1,4-Dihydroxy-2-naphthoate → Diphosphate + CO2 + 2-Demethylmenaquinol 8  (cytosol)
   Genes: I3242_08380
Subsystem: Ubiquinone Metabolism